rBioNetDB (TheMEMOLab/SalmonMicrobialGenomeAtlas_SMGA): Transport, extracellular (part 13 of 16)
Organism: an organism or community that the file does not name
3408 reactions.
The model file names no subsystems; reactions are grouped by the subsystem or pathway that their identifiers have in BiGG, VMH, KEGG or MetaCyc, so a group may be only a fragment of its pathway.

2516. OH_PBL_GLCabc
   H2O [cytosol] + ATP C10H12N5O13P3 [cytosol] + oh_pbl_glc [extracellular space] -> H+ [cytosol] + ADP C10H12N5O10P2 [cytosol] + Phosphate [cytosol] + oh_pbl_glc [cytosol]

2517. OH_PBL_GLCt
   oh_pbl_glc [extracellular space] -> oh_pbl_glc [cytosol]

2518. OH_PBL_GLCt2
   H+ [extracellular space] + oh_pbl_glc [extracellular space] -> H+ [cytosol] + oh_pbl_glc [cytosol]

2519. OH_PBLte
   oh_pbl [cytosol] -> oh_pbl [extracellular space]

2520. OLSAt2r
   H+ [extracellular space] + olsa [extracellular space] <-> H+ [cytosol] + olsa [cytosol]

2521. Xenobiotic transport
   Omeprazole c [extracellular space] <-> Omeprazole c [cytosol]

2522. Xenobiotic transport
   Naphthalene epoxide [extracellular space] <-> Naphthalene epoxide [cytosol]

2523. Transport of Ornithine, Extracellular Space
   H+ [extracellular space] + D-Ornithine [cytosol] <-> H+ [cytosol] + D-Ornithine [extracellular space]

2524. Transport of Orotidylic Acid
   Orotidine 5'-phosphate [extracellular space] <-> Orotidine 5'-phosphate [cytosol]

2525. OROte
   H+ [extracellular space] + Orotate C5H3N2O4 [extracellular space] -> H+ [cytosol] + Orotate C5H3N2O4 [cytosol]

2526. Transport of Phenylacetate by Diffusion
   Phenylacetic acid [cytosol] <-> Phenylacetic acid [extracellular space]

2527. Phenylacetaldehyde transport  extracellular
   Phenylacetaldehyde [cytosol] <-> Phenylacetaldehyde [extracellular space]

2528. Transport of 1-Phosphatidyl-1D-Myo-Inositol
   Phosphatidylinositol (homo sapiens) [cytosol] -> Phosphatidylinositol (homo sapiens) [extracellular space]

2529. Transport of 1-Palmitoylglycerophosphoinositol
   1-Palmitoylglycerophosphoinositol [cytosol] -> 1-Palmitoylglycerophosphoinositol [extracellular space]

2530. Transport of 1-Arachidonoylglycerophosphoinositol
   1-Arachidonoylglycerophosphoinositol [cytosol] -> 1-Arachidonoylglycerophosphoinositol [extracellular space]

2531. PBt
   H2O [cytosol] + ATP C10H12N5O13P3 [cytosol] + Pb [cytosol] -> H+ [cytosol] + ADP C10H12N5O10P2 [cytosol] + Phosphate [cytosol] + Pb [extracellular space]

2532. Transport of 2-Palmitoylglycerophosphocholine
   2-Palmitoylglycerophosphocholine [extracellular space] <-> 2-Palmitoylglycerophosphocholine [cytosol]

2533. Transport of Lysopc A C26:1 (Delta 5)
   Lysopc A C26:1 (Delta 5) [extracellular space] <-> Lysopc A C26:1 (Delta 5) [cytosol]

2534. Transport of Lysopc A C28:0
   Lysopc A C28:0 [extracellular space] <-> Lysopc A C28:0 [cytosol]

2535. Transport of Lysopc A C28:1 (Delta 5)
   Lysopc A C28:1 (Delta 5) [extracellular space] <-> Lysopc A C28:1 (Delta 5) [cytosol]

2536. Transport of Erythro-5-Hydroxy-L-Lysinium, Diffusion
   Procollagen 5-hydroxy-L-lysine [cytosol] <-> Procollagen 5-hydroxy-L-lysine [extracellular space]

2537. Transport of Creatine Phosphate, Extracellular (Assumed Diffusion)
   Phosphocreatine [cytosol] <-> Phosphocreatine [extracellular space]

2538. PCRESOLt2r
   H+ [extracellular space] + P-Cresol [extracellular space] <-> H+ [cytosol] + P-Cresol [cytosol]

2539. P-Cresol Uptake into the Liver
   P-Cresol [extracellular space] -> P-Cresol [cytosol]

2540. Transport of O-Propanoylcarnitine
   Sodium [cytosol] + Propionyl-carnitine [cytosol] -> Sodium [extracellular space] + Propionyl-carnitine [extracellular space]

2541. Secretion of P-Cresol Sulfate
   P-Cresol Sulfate [cytosol] -> P-Cresol Sulfate [extracellular space]

2542. Phosphatidylcholine transporter
   H2O [cytosol] + ATP C10H12N5O13P3 [cytosol] + Phosphatidylcholine (homo sapiens) [cytosol] -> H+ [cytosol] + ADP C10H12N5O10P2 [cytosol] + Phosphate [cytosol] + Phosphatidylcholine (homo sapiens) [extracellular space]

2543. Transport of 1-Docosatetraenoyglycerophosphoethanolamine (22:4, Delta 7, 10, 13, 16)
   1-Docosatetraenoyglycerophosphoethanolamine (22:4, Delta 7, 10, 13, 16) [extracellular space] <-> 1-Docosatetraenoyglycerophosphoethanolamine (22:4, Delta 7, 10, 13, 16) [cytosol]

2544. PEAMNt2r
   H+ [extracellular space] + Phenethylamine [extracellular space] <-> H+ [cytosol] + Phenethylamine [cytosol]

2545. Phosphatidylethanolamine flippase
   H2O [cytosol] + ATP C10H12N5O13P3 [cytosol] + Phosphatidylethanolamine (homo sapiens) [extracellular space] -> H+ [cytosol] + ADP C10H12N5O10P2 [cytosol] + Phosphate [cytosol] + Phosphatidylethanolamine (homo sapiens) [cytosol]

2546. Phosphatidylethanolamine Transport
   Phosphatidylethanolamine (homo sapiens) [extracellular space] <-> Phosphatidylethanolamine (homo sapiens) [cytosol]

2547. Xenobiotic transport
   Perillyl alcohol [extracellular space] <-> Perillyl alcohol [cytosol]

2548. Transport of Phenylacetylglycine, Extracellular
   Phenylacetylglycine [cytosol] <-> Phenylacetylglycine [extracellular space]

2549. PHEACGLN extracellular transport via diffusion
   Alpha-N-Phenylacetyl-L-glutamine [cytosol] <-> Alpha-N-Phenylacetyl-L-glutamine [extracellular space]

2550. Secretion of Phenylacetylglycine
   Phenylacetylglycine [cytosol] -> Phenylacetylglycine [extracellular space]

2551. Transport of PheAsnMet, Extracellular
   H+ [extracellular space] + Phenylalanyl-Asparaginyl-Methionine [extracellular space] <-> H+ [cytosol] + Phenylalanyl-Asparaginyl-Methionine [cytosol]

2552. Transport of PheAsp, Extracellular
   H+ [extracellular space] + Phenylalanyl-Aspartate [extracellular space] <-> H+ [cytosol] + Phenylalanyl-Aspartate [cytosol]

2553. Transport of PheGlnPhe, Extracellular
   H+ [extracellular space] + Phenylalanyl-Glutaminyl-Phenylalanine [extracellular space] <-> H+ [cytosol] + Phenylalanyl-Glutaminyl-Phenylalanine [cytosol]

2554. Transport of PheLeuAsp, Extracellular
   H+ [extracellular space] + Phenylalanyl-Leucyl-Aspartate [extracellular space] <-> H+ [cytosol] + Phenylalanyl-Leucyl-Aspartate [cytosol]

2555. Transport of PheLeuHis, Extracellular
   H+ [extracellular space] + Phenylalanyl-Leucyl-Histidine [extracellular space] <-> H+ [cytosol] + Phenylalanyl-Leucyl-Histidine [cytosol]

2556. Transport of PheLeu, Extracellular
   H+ [extracellular space] + Phenylalanyl-Leucine [extracellular space] <-> H+ [cytosol] + Phenylalanyl-Leucine [cytosol]

2557. Transport of PheLysAla, Extracellular
   H+ [extracellular space] + Phenylalanyl-Lysyl-Alanine [extracellular space] <-> H+ [cytosol] + Phenylalanyl-Lysyl-Alanine [cytosol]

2558. Transport of PheLysPro, Extracellular
   H+ [extracellular space] + Phenylalanyl-Lysyl-Proline [extracellular space] <-> H+ [cytosol] + Phenylalanyl-Lysyl-Proline [cytosol]

2559. Transport of PhePheAsn, Extracellular
   H+ [extracellular space] + Phenylalanyl-Phenylalaninyl-Asparagine [extracellular space] <-> H+ [cytosol] + Phenylalanyl-Phenylalaninyl-Asparagine [cytosol]

2560. Transport of PhePhe, Extracellular
   H+ [extracellular space] + Phenylalanyl-Phenylalanine [extracellular space] <-> H+ [cytosol] + Phenylalanyl-Phenylalanine [cytosol]

2561. Transport of PhePheThr, Extracellular
   H+ [extracellular space] + Phenylalanyl-Phenylalaninyl-Threonine [extracellular space] <-> H+ [cytosol] + Phenylalanyl-Phenylalaninyl-Threonine [cytosol]

2562. Transport of PheProArg, Extracellular
   H+ [extracellular space] + Phenylalanyl-Prolyl-Arginine [extracellular space] <-> H+ [cytosol] + Phenylalanyl-Prolyl-Arginine [cytosol]

2563. Transport of PheSerTrp, Extracellular
   H+ [extracellular space] + Phenylalanyl-Seryl-Tryptophan [extracellular space] <-> H+ [cytosol] + Phenylalanyl-Seryl-Tryptophan [cytosol]

2564. Transport of PheThrLys, Extracellular
   H+ [extracellular space] + Phenylalanyl-Threonyl-Lysine [extracellular space] <-> H+ [cytosol] + Phenylalanyl-Threonyl-Lysine [cytosol]

2565. Transport of PheTrpLeu, Extracellular
   H+ [extracellular space] + Phenylalanyl-Tryptophanyl-Leucine [extracellular space] <-> H+ [cytosol] + Phenylalanyl-Tryptophanyl-Leucine [cytosol]

2566. Transport of PhetyrGln, Extracellular
   H+ [extracellular space] + Phenylalanyl-Tyrosinyl-Glutamine [extracellular space] <-> H+ [cytosol] + Phenylalanyl-Tyrosinyl-Glutamine [cytosol]

2567. Transport of PhetyrLys, Extracellular
   H+ [extracellular space] + Phenylalanyl-Tyrosinyl-Lysine [extracellular space] <-> H+ [cytosol] + Phenylalanyl-Tyrosinyl-Lysine [cytosol]

2568. Transport of Phetyr, Extracellular
   H+ [extracellular space] + Phenylalanyl-Tyrosine [extracellular space] <-> H+ [cytosol] + Phenylalanyl-Tyrosine [cytosol]

2569. Transport of Phenyl Lactate
   H+ [cytosol] + Phenyllactate [cytosol] <-> H+ [extracellular space] + Phenyllactate [extracellular space]

2570. PHPPA_GLCabc
   H2O [cytosol] + ATP C10H12N5O13P3 [cytosol] + phppa_glc [extracellular space] -> H+ [cytosol] + ADP C10H12N5O10P2 [cytosol] + Phosphate [cytosol] + phppa_glc [cytosol]

2571. PHPPA_GLCt
   phppa_glc [extracellular space] -> phppa_glc [cytosol]

2572. PHPPA_GLCt2
   H+ [extracellular space] + phppa_glc [extracellular space] -> H+ [cytosol] + phppa_glc [cytosol]

2573. PHPYRt2r
   H+ [extracellular space] + Phenylpyruvate [extracellular space] <-> H+ [cytosol] + Phenylpyruvate [cytosol]

2574. PHTN_GLCabc
   H2O [cytosol] + ATP C10H12N5O13P3 [cytosol] + phtn_glc [extracellular space] -> H+ [cytosol] + ADP C10H12N5O10P2 [cytosol] + Phosphate [cytosol] + phtn_glc [cytosol]

2575. PHTN_GLCt
   phtn_glc [extracellular space] -> phtn_glc [cytosol]

2576. PHTN_GLCt2
   H+ [extracellular space] + phtn_glc [extracellular space] -> H+ [cytosol] + phtn_glc [cytosol]

2577. Fatty acid transport via diffusion
   Phytanic acid [extracellular space] <-> Phytanic acid [cytosol]

2578. PIt6b
   H+ [extracellular space] + Phosphate [extracellular space] <-> H+ [cytosol] + Phosphate [cytosol]

2579. PIt6bi
   H+ [extracellular space] + Phosphate [extracellular space] -> H+ [cytosol] + Phosphate [cytosol]

2580. PIt7ir
   3 Sodium [extracellular space] + Phosphate [extracellular space] -> Phosphate [cytosol] + 3 Sodium [cytosol]

2581. Phosphate transport in/out via Na+ symporter
   1.5 Sodium [extracellular space] + Phosphate [extracellular space] <-> Phosphate [cytosol] + 1.5 Sodium [cytosol]

2582. Phosphate transport in/out via two Na+ symporter
   2 Sodium [extracellular space] + Phosphate [extracellular space] <-> Phosphate [cytosol] + 2 Sodium [cytosol]

2583. (R)-Pantetheine Amidohydrolase, EC 3.5.1.92
   H2O + Pantetheine -> Cysteamine C2H8NS + pnto_R  (extracellular space)

2584. Cysteamine:Oxygen Oxidoreductase, Extracellular, EC 1.13.11.19
   O2 + Cysteamine C2H8NS -> H+ + Hypotaurine; 2-Aminoethanesulfinic acid  (extracellular space)

2585. PNTOabc
   H2O [cytosol] + ATP C10H12N5O13P3 [cytosol] + pnto_R [extracellular space] -> H+ [cytosol] + ADP C10H12N5O10P2 [cytosol] + Phosphate [cytosol] + pnto_R [cytosol]

2586. PNTORDe
   pnto_R [cytosol] -> pnto_R [extracellular space]

2587. Pantothenate reversible transport via proton symport
   H+ [extracellular space] + pnto_R [extracellular space] <-> H+ [cytosol] + pnto_R [cytosol]

2588. r0974
   Sodium [extracellular space] + pnto_R [extracellular space] <-> Sodium [cytosol] + pnto_R [cytosol]

2589. Pantothenate sodium symporter
   Sodium [extracellular space] + pnto_R [extracellular space] -> Sodium [cytosol] + pnto_R [cytosol]

2590. Pantothenate sodium symporter  II
   H2O [cytosol] + ATP C10H12N5O13P3 [cytosol] + Sodium [extracellular space] + pnto_R [extracellular space] -> H+ [cytosol] + ADP C10H12N5O10P2 [cytosol] + Phosphate [cytosol] + Sodium [cytosol] + pnto_R [cytosol]

2591. PPALt2r
   H+ [extracellular space] + Propanal [extracellular space] <-> H+ [cytosol] + Propanal [cytosol]

2592. Assumed Passive Diffusion into Extracellular Space
   Porphobilinogen [cytosol] <-> Porphobilinogen [extracellular space]

2593. Transport of Propionyl-Glycine, Extracellular
   Propionyl-Glycine [cytosol] -> Propionyl-Glycine [extracellular space]

2594. PPIt2e
   H+ [cytosol] + Diphosphate [cytosol] -> H+ [extracellular space] + Diphosphate [extracellular space]

2595. PPIte
   Diphosphate [cytosol] -> Diphosphate [extracellular space]

2596. PPOHt2r
   H+ [extracellular space] + 1-Propanol [extracellular space] <-> H+ [cytosol] + 1-Propanol [cytosol]

2597. Transport by ABCg2 into Extracellular Space
   H2O [cytosol] + ATP C10H12N5O13P3 [cytosol] + Protoporphyrin [cytosol] -> H+ [cytosol] + ADP C10H12N5O10P2 [cytosol] + Phosphate [cytosol] + Protoporphyrin [extracellular space]

2598. PPTabc
   H2O [cytosol] + ATP C10H12N5O13P3 [cytosol] + Phosphonate [extracellular space] <-> H+ [cytosol] + ADP C10H12N5O10P2 [cytosol] + Phosphate [cytosol] + Phosphonate [cytosol]

2599. Transport of Pregnenolone Sulfate, Extracellular
   H2O [cytosol] + ATP C10H12N5O13P3 [cytosol] + Pregnenolone sulfate [cytosol] -> H+ [cytosol] + ADP C10H12N5O10P2 [cytosol] + Phosphate [cytosol] + Pregnenolone sulfate [extracellular space]

2600. Transport of Pregnenolone, Extracellular
   H2O [cytosol] + ATP C10H12N5O13P3 [cytosol] + Prgnlone c [cytosol] -> H+ [cytosol] + ADP C10H12N5O10P2 [cytosol] + Phosphate [cytosol] + Prgnlone c [extracellular space]

2601. Progesterone transport
   Prgstrn c [extracellular space] <-> Prgstrn c [cytosol]

2602. Transport (ATP-Dependent) into Extracellular Space
   H2O [cytosol] + ATP C10H12N5O13P3 [cytosol] + Pristanic acid [cytosol] -> H+ [cytosol] + ADP C10H12N5O10P2 [cytosol] + Phosphate [cytosol] + Pristanic acid [extracellular space]

2603. Transport of ProArgAsp, Extracellular
   H+ [extracellular space] + Prolyl-Arginyl-Aspartate [extracellular space] <-> H+ [cytosol] + Prolyl-Arginyl-Aspartate [cytosol]

2604. Transport of ProArgCys, Extracellular
   H+ [extracellular space] + Prolyl-Arginyl-Cysteine [extracellular space] <-> H+ [cytosol] + Prolyl-Arginyl-Cysteine [cytosol]

2605. Transport of ProAsnCys, Extracellular
   H+ [extracellular space] + Prolyl-Asparaginyl-Cysteine [extracellular space] <-> H+ [cytosol] + Prolyl-Asparaginyl-Cysteine [cytosol]

2606. PROB_GLCabc
   H2O [cytosol] + ATP C10H12N5O13P3 [cytosol] + prob_glc [extracellular space] -> H+ [cytosol] + ADP C10H12N5O10P2 [cytosol] + Phosphate [cytosol] + prob_glc [cytosol]

2607. PROB_GLCt
   prob_glc [extracellular space] -> prob_glc [cytosol]

2608. PROB_GLCt2
   H+ [extracellular space] + prob_glc [extracellular space] -> H+ [cytosol] + prob_glc [cytosol]

2609. PROBte
   prob [cytosol] -> prob [extracellular space]

2610. Transport of ProCys, Extracellular
   H+ [extracellular space] + Prolyl-Cysteine [extracellular space] <-> H+ [cytosol] + Prolyl-Cysteine [cytosol]

2611. Transport of ProGlnPro, Extracellular
   H+ [extracellular space] + Prolyl-Glutaminyl-Proline [extracellular space] <-> H+ [cytosol] + Prolyl-Glutaminyl-Proline [cytosol]

2612. Transport of ProGluLys, Extracellular
   H+ [extracellular space] + Prolyl-Glutamatsyl-Lysine [extracellular space] <-> H+ [cytosol] + Prolyl-Glutamatsyl-Lysine [cytosol]

2613. Transport of ProHis, Extracellular
   H+ [extracellular space] + Prolyl-Histidine [extracellular space] <-> H+ [cytosol] + Prolyl-Histidine [cytosol]

2614. Transport of ProHistyr, Extracellular
   H+ [extracellular space] + Prolyl-Histidyl-Tyrosine [extracellular space] <-> H+ [cytosol] + Prolyl-Histidyl-Tyrosine [cytosol]

2615. Transport of ProLeuArg, Extracellular
   H+ [extracellular space] + Prolyl-Leucyl-Arginine [extracellular space] <-> H+ [cytosol] + Prolyl-Leucyl-Arginine [cytosol]

2616. Transport of ProLysPro, Extracellular
   H+ [extracellular space] + Prolyl-Lysyl-Proline [extracellular space] <-> H+ [cytosol] + Prolyl-Lysyl-Proline [cytosol]

2617. PRONT_GLCabc
   H2O [cytosol] + ATP C10H12N5O13P3 [cytosol] + pront_glc [extracellular space] -> H+ [cytosol] + ADP C10H12N5O10P2 [cytosol] + Phosphate [cytosol] + pront_glc [cytosol]

2618. PRONT_GLCt
   pront_glc [extracellular space] -> pront_glc [cytosol]

2619. PRONT_GLCt2
   H+ [extracellular space] + pront_glc [extracellular space] -> H+ [cytosol] + pront_glc [cytosol]

2620. Transport of ProPhe, Extracellular
   H+ [extracellular space] + Prolyl-Phenylalanine [extracellular space] <-> H+ [cytosol] + Prolyl-Phenylalanine [cytosol]

2621. PROPL_GLCabc
   H2O [cytosol] + ATP C10H12N5O13P3 [cytosol] + propl_glc [extracellular space] -> H+ [cytosol] + ADP C10H12N5O10P2 [cytosol] + Phosphate [cytosol] + propl_glc [cytosol]

2622. PROPL_GLCt
   propl_glc [extracellular space] -> propl_glc [cytosol]

2623. PROPL_GLCt2
   H+ [extracellular space] + propl_glc [extracellular space] -> H+ [cytosol] + propl_glc [cytosol]

2624. PROPLte
   propl [cytosol] -> propl [extracellular space]

2625. Transport of ProProArg, Extracellular
   H+ [extracellular space] + Prolyl-Prolyl-Arginine [extracellular space] <-> H+ [cytosol] + Prolyl-Prolyl-Arginine [cytosol]

2626. Transport of ProProPro, Extracellular
   H+ [extracellular space] + Prolyl-Prolyl-Proline [extracellular space] <-> H+ [cytosol] + Prolyl-Prolyl-Proline [cytosol]

2627. Transport of ProTrpLys, Extracellular
   H+ [extracellular space] + Prolyl-Tryptophanyl-Lysine [extracellular space] <-> H+ [cytosol] + Prolyl-Tryptophanyl-Lysine [cytosol]

2628. Transport of ProTrpThr, Extracellular
   H+ [extracellular space] + Prolyl-Tryptophanyl-Threonine [extracellular space] <-> H+ [cytosol] + Prolyl-Tryptophanyl-Threonine [cytosol]

2629. Transport of ProValGln, Extracellular
   H+ [extracellular space] + Prolyl-Valyl-Glutamine [extracellular space] <-> H+ [cytosol] + Prolyl-Valyl-Glutamine [cytosol]

2630. PRX_MI_GLCabc
   H2O [cytosol] + ATP C10H12N5O13P3 [cytosol] + prx_mI_glc [extracellular space] -> H+ [cytosol] + ADP C10H12N5O10P2 [cytosol] + Phosphate [cytosol] + prx_mI_glc [cytosol]

2631. PRX_MI_GLCt
   prx_mI_glc [extracellular space] -> prx_mI_glc [cytosol]

2632. PRX_MI_GLCt2
   H+ [extracellular space] + prx_mI_glc [extracellular space] -> H+ [cytosol] + prx_mI_glc [cytosol]

2633. PRX_MII_GLCabc
   H2O [cytosol] + ATP C10H12N5O13P3 [cytosol] + prx_mII_glc [extracellular space] -> H+ [cytosol] + ADP C10H12N5O10P2 [cytosol] + Phosphate [cytosol] + prx_mII_glc [cytosol]

2634. PRX_MII_GLCt
   prx_mII_glc [extracellular space] -> prx_mII_glc [cytosol]

2635. PRX_MII_GLCt2
   H+ [extracellular space] + prx_mII_glc [extracellular space] -> H+ [cytosol] + prx_mII_glc [cytosol]

2636. PRX_MIIte
   prx_mII [cytosol] -> prx_mII [extracellular space]

2637. PRX_MIte
   prx_mI [cytosol] -> prx_mI [extracellular space]

2638. Transport of O-Phospho-L-Serine, Diffusion
   O-Phospho-L-serine [cytosol] <-> O-Phospho-L-serine [extracellular space]

2639. PSICSabc
   H2O [cytosol] + ATP C10H12N5O13P3 [cytosol] + psics_D [extracellular space] -> H+ [cytosol] + ADP C10H12N5O10P2 [cytosol] + Phosphate [cytosol] + psics_D [cytosol]

2640. Fatty acid transport via diffusion
   Pentadecanoate C150 C15H29O2 [extracellular space] <-> Pentadecanoate C150 C15H29O2 [cytosol]

2641. Phosphopantetheine Adenylyltransferase, Extracellular, EC 2.7.7.3
   H+ + ATP C10H12N5O13P3 + Pantetheine 4'-phosphate <-> Dephospho-CoA + Diphosphate  (extracellular space)

2642. DPCOAt
   2 H+ [extracellular space] + Dephospho-CoA [extracellular space] <-> 2 H+ [cytosol] + Dephospho-CoA [cytosol]

2643. DPCOAti
   2 H+ [extracellular space] + Dephospho-CoA [extracellular space] -> 2 H+ [cytosol] + Dephospho-CoA [cytosol]

2644. PTVSTGLUCabc
   H2O [cytosol] + ATP C10H12N5O13P3 [cytosol] + Pitavastatin-glucuronide [extracellular space] -> H+ [cytosol] + ADP C10H12N5O10P2 [cytosol] + Phosphate [cytosol] + Pitavastatin-glucuronide [cytosol]

2645. PTVSTGLUCt
   Pitavastatin-glucuronide [extracellular space] -> Pitavastatin-glucuronide [cytosol]

2646. PTVSTGLUCt2
   H+ [extracellular space] + Pitavastatin-glucuronide [extracellular space] -> H+ [cytosol] + Pitavastatin-glucuronide [cytosol]

2647. PTVSTte
   Pitavastatin [cytosol] -> Pitavastatin [extracellular space]

2648. PVSGLUCabc
   H2O [cytosol] + ATP C10H12N5O13P3 [cytosol] + Pravastatin glucuronide [extracellular space] -> H+ [cytosol] + ADP C10H12N5O10P2 [cytosol] + Phosphate [cytosol] + Pravastatin glucuronide [cytosol]

2649. PVSGLUCt
   Pravastatin glucuronide [extracellular space] -> Pravastatin glucuronide [cytosol]

2650. PVSGLUCt2
   H+ [extracellular space] + Pravastatin glucuronide [extracellular space] -> H+ [cytosol] + Pravastatin glucuronide [cytosol]

2651. PVSte
   Pravastatin [cytosol] -> Pravastatin [extracellular space]

2652. PYDAMabc
   H2O [cytosol] + ATP C10H12N5O13P3 [cytosol] + Pyridoxamine [extracellular space] -> H+ [cytosol] + ADP C10H12N5O10P2 [cytosol] + Phosphate [cytosol] + Pyridoxamine [cytosol]

2653. Pyridoxamine transport via diffusion
   Pyridoxamine [extracellular space] <-> Pyridoxamine [cytosol]

2654. PYDXabc
   H2O [cytosol] + ATP C10H12N5O13P3 [cytosol] + Pyridoxal [extracellular space] -> H+ [cytosol] + ADP C10H12N5O10P2 [cytosol] + Phosphate [cytosol] + Pyridoxal [cytosol]

2655. Pyridoxal transport via diffusion
   Pyridoxal [extracellular space] <-> Pyridoxal [cytosol]

2656. PYDXNabc
   H2O [cytosol] + ATP C10H12N5O13P3 [cytosol] + Pyridoxine [extracellular space] -> H+ [cytosol] + ADP C10H12N5O10P2 [cytosol] + Phosphate [cytosol] + Pyridoxine [cytosol]

2657. Pyridoxine transport via diffusion
   Pyridoxine [extracellular space] <-> Pyridoxine [cytosol]

2658. Transport of ubiquinol into lymph
   Ubiquinol-10 [cytosol] <-> Ubiquinol-10 [extracellular space]

2659. Q8abc
   H2O [cytosol] + ATP C10H12N5O13P3 [cytosol] + Ubiquinone-8 [extracellular space] -> H+ [cytosol] + ADP C10H12N5O10P2 [cytosol] + Phosphate [cytosol] + Ubiquinone-8 [cytosol]

2660. Vesicular transport
   ApoA1 [cytosol] -> ApoA1 [extracellular space]

2661. Facilitated diffusion
   FAD [extracellular space] <-> FAD [cytosol]

2662. Diffusion
   Pyridoxal 5'-phosphate [extracellular space] <-> Pyridoxal 5'-phosphate [cytosol]

2663. Facilitated diffusion
   UTP C9H11N2O15P3 [cytosol] <-> UTP C9H11N2O15P3 [extracellular space]

2664. Free diffusion
   Hydrosulfide [cytosol] <-> Hydrosulfide [extracellular space]

2665. Resistance-Nodulation-Cell Division (RND) TCDB:2.A.65.1.1
   Sodium [extracellular space] + Bilirubin cytosol [extracellular space] -> Sodium [cytosol] + Bilirubin cytosol [cytosol]

2666. Transport reaction
   Xanthurenic acid [cytosol] <-> Xanthurenic acid [extracellular space]

2667. Concentrative Nucleoside Transporter (CNT) TCDB:2.A.41.2.3
   Sodium [extracellular space] + Deoxyadenosine [extracellular space] -> Sodium [cytosol] + Deoxyadenosine [cytosol]

2668. Concentrative Nucleoside Transporter (CNT) TCDB:2.A.41.2.3
   Sodium [extracellular space] + Deoxycytidine [extracellular space] -> Sodium [cytosol] + Deoxycytidine [cytosol]

2669. Concentrative Nucleoside Transporter (CNT) TCDB:2.A.41.2.4
   Sodium [extracellular space] + Deoxyguanosine [extracellular space] -> Sodium [cytosol] + Deoxyguanosine [cytosol]

2670. Postulated transport reaction
   Riboflavin C17H20N4O6 [extracellular space] <-> Riboflavin C17H20N4O6 [cytosol]

2671. RIBFLVt2r
   H+ [extracellular space] + Riboflavin C17H20N4O6 [extracellular space] <-> H+ [cytosol] + Riboflavin C17H20N4O6 [cytosol]

2672. ATP Exporter (ATP-E) TCDB:9.A.6.1.1
   ATP C10H12N5O13P3 [cytosol] <-> ATP C10H12N5O13P3 [extracellular space]

2673. Free diffusion
   Formaldehyde [extracellular space] <-> Formaldehyde [cytosol]

2674. Glycoside-Pentoside-Hexuronide (GPH):Cation Symporter TCDB:2.A.28.1.1
   2 Sodium [extracellular space] + Taurolithocholate [extracellular space] -> 2 Sodium [cytosol] + Taurolithocholate [cytosol]

2675. Glycoside-Pentoside-Hexuronide (GPH):Cation Symporter TCDB:2.A.28.1.1
   2 Sodium [extracellular space] + Glycolithocholate [extracellular space] -> 2 Sodium [cytosol] + Glycolithocholate [cytosol]

2676. Glycoside-Pentoside-Hexuronide (GPH):Cation Symporter TCDB:2.A.28.1.1
   2 Sodium [extracellular space] + Tauroursodeoxycholate [extracellular space] -> 2 Sodium [cytosol] + Tauroursodeoxycholate [cytosol]

2677. Glycoside-Pentoside-Hexuronide (GPH):Cation Symporter TCDB:2.A.28.1.1
   2 Sodium [extracellular space] + Glycoursodeoxycholate [extracellular space] -> 2 Sodium [cytosol] + Glycoursodeoxycholate [cytosol]

2678. Utilized transport
   Bilirubin cytosol [extracellular space] -> Bilirubin cytosol [cytosol]

2679. ATP-binding Cassette (ABC) TCDB:3.A.1.211.1
   H2O [cytosol] + ATP C10H12N5O13P3 [cytosol] + Hexadecenoate (n-C16:1) [cytosol] -> H+ [cytosol] + ADP C10H12N5O10P2 [cytosol] + Phosphate [cytosol] + Hexadecenoate (n-C16:1) [extracellular space]

2680. ATP-binding Cassette (ABC) TCDB:3.A.1.211.1
   H2O [cytosol] + ATP C10H12N5O13P3 [cytosol] + GM4-pool [cytosol] -> H+ [cytosol] + ADP C10H12N5O10P2 [cytosol] + Phosphate [cytosol] + GM4-pool [extracellular space]

2681. ATP-binding Cassette (ABC) TCDB:3.A.1.211.1
   H2O [cytosol] + ATP C10H12N5O13P3 [cytosol] + Decanoate (n-C10:0) [cytosol] -> H+ [cytosol] + ADP C10H12N5O10P2 [cytosol] + Phosphate [cytosol] + Decanoate (n-C10:0) [extracellular space]

2682. ATP-binding Cassette (ABC) TCDB:3.A.1.208.7
   H2O [cytosol] + ATP C10H12N5O13P3 [cytosol] + Urate C5H4N4O3 [cytosol] -> H+ [cytosol] + ADP C10H12N5O10P2 [cytosol] + Phosphate [cytosol] + Urate C5H4N4O3 [extracellular space]

2683. Concentrative Nucleoside Transporter (CNT) TCDB:2.A.41.2.3
   Sodium [extracellular space] + Deoxyuridine [extracellular space] -> Sodium [cytosol] + Deoxyuridine [cytosol]

2684. Concentrative Nucleoside Transporter (CNT) TCDB:2.A.41.2.4
   Sodium [extracellular space] + Deoxyinosine [extracellular space] -> Sodium [cytosol] + Deoxyinosine [cytosol]

2685. R406_GLCabc
   H2O [cytosol] + ATP C10H12N5O13P3 [cytosol] + r406_glc [extracellular space] -> H+ [cytosol] + ADP C10H12N5O10P2 [cytosol] + Phosphate [cytosol] + r406_glc [cytosol]

2686. R406_GLCt
   r406_glc [extracellular space] -> r406_glc [cytosol]

2687. R406_GLCt2
   H+ [extracellular space] + r406_glc [extracellular space] -> H+ [cytosol] + r406_glc [cytosol]

2688. R406te
   r406 [cytosol] -> r406 [extracellular space]

2689. R529_GLCabc
   H2O [cytosol] + ATP C10H12N5O13P3 [cytosol] + r529_glc [extracellular space] -> H+ [cytosol] + ADP C10H12N5O10P2 [cytosol] + Phosphate [cytosol] + r529_glc [cytosol]

2690. R529_GLCt
   r529_glc [extracellular space] -> r529_glc [cytosol]

2691. R529_GLCt2
   H+ [extracellular space] + r529_glc [extracellular space] -> H+ [cytosol] + r529_glc [cytosol]

2692. R529te
   r529 [cytosol] -> r529 [extracellular space]

2693. R788t2
   H+ [extracellular space] + r788 [extracellular space] -> H+ [cytosol] + r788 [cytosol]

2694. Ribitol transport via passive diffusion
   Ribitol [cytosol] -> Ribitol [extracellular space]

2695. REGFNB_GLCabc
   H2O [cytosol] + ATP C10H12N5O13P3 [cytosol] + regfnb_glc [extracellular space] -> H+ [cytosol] + ADP C10H12N5O10P2 [cytosol] + Phosphate [cytosol] + regfnb_glc [cytosol]

2696. REGFNB_GLCt
   regfnb_glc [extracellular space] -> regfnb_glc [cytosol]

2697. REGFNB_GLCt2
   H+ [extracellular space] + regfnb_glc [extracellular space] -> H+ [cytosol] + regfnb_glc [cytosol]

2698. REGFNBte
   regfnb [cytosol] -> regfnb [extracellular space]

2699. REP_GLCabc
   H2O [cytosol] + ATP C10H12N5O13P3 [cytosol] + rep_glc [extracellular space] -> H+ [cytosol] + ADP C10H12N5O10P2 [cytosol] + Phosphate [cytosol] + rep_glc [cytosol]

2700. REP_GLCt
   rep_glc [extracellular space] -> rep_glc [cytosol]

2701. REP_GLCt2
   H+ [extracellular space] + rep_glc [extracellular space] -> H+ [cytosol] + rep_glc [cytosol]

2702. REPte
   rep [cytosol] -> rep [extracellular space]

2703. Fatty acid retinol efflux
   Fatty acid retinol [cytosol] -> Fatty acid retinol [extracellular space]

2704. Fatty acid retinol efflux (9-cis)
   Fatty acid 9-cis-retinol [cytosol] -> Fatty acid 9-cis-retinol [extracellular space]

2705. Fatty acid retinol efflux (11-cis)
   Fatty acid 11-cis-retinol [cytosol] -> Fatty acid 11-cis-retinol [extracellular space]

2706. Retinoyl glucuronide efflux
   Retinoyl glucuronide [cytosol] -> Retinoyl glucuronide [extracellular space]

2707. Retinol transport via faciliated diffusion
   All-trans-Retinol [extracellular space] -> All-trans-Retinol [cytosol]

2708. Riboflavin transport (ATP dependent)
   H2O [cytosol] + ATP C10H12N5O13P3 [cytosol] + Riboflavin C17H20N4O6 [extracellular space] -> H+ [cytosol] + ADP C10H12N5O10P2 [cytosol] + Phosphate [cytosol] + Riboflavin C17H20N4O6 [cytosol]

2709. RMNt2
   H+ [extracellular space] + L-Rhamnose [extracellular space] <-> H+ [cytosol] + L-Rhamnose [cytosol]

2710. RPN_104557_CB_GLCabc
   H2O [cytosol] + ATP C10H12N5O13P3 [cytosol] + rpn_104557_cb_glc [extracellular space] -> H+ [cytosol] + ADP C10H12N5O10P2 [cytosol] + Phosphate [cytosol] + rpn_104557_cb_glc [cytosol]

2711. RPN_104557_CB_GLCt
   rpn_104557_cb_glc [extracellular space] -> rpn_104557_cb_glc [cytosol]

2712. RPN_104557_CB_GLCt2
   H+ [extracellular space] + rpn_104557_cb_glc [extracellular space] -> H+ [cytosol] + rpn_104557_cb_glc [cytosol]

2713. RPN_104557te
   rpn_104557 [cytosol] -> rpn_104557 [extracellular space]

2714. RPN_96990_GLCabc
   H2O [cytosol] + ATP C10H12N5O13P3 [cytosol] + rpn_96990_glc [extracellular space] -> H+ [cytosol] + ADP C10H12N5O10P2 [cytosol] + Phosphate [cytosol] + rpn_96990_glc [cytosol]

2715. RPN_96990_GLCt
   rpn_96990_glc [extracellular space] -> rpn_96990_glc [cytosol]

2716. RPN_96990_GLCt2
   H+ [extracellular space] + rpn_96990_glc [extracellular space] -> H+ [cytosol] + rpn_96990_glc [cytosol]

2717. RPN_96990te
   rpn_96990 [cytosol] -> rpn_96990 [extracellular space]

2718. RPN_OH_GLCabc
   H2O [cytosol] + ATP C10H12N5O13P3 [cytosol] + rpn_oh_glc [extracellular space] -> H+ [cytosol] + ADP C10H12N5O10P2 [cytosol] + Phosphate [cytosol] + rpn_oh_glc [cytosol]

2719. RPN_OH_GLCt
   rpn_oh_glc [extracellular space] -> rpn_oh_glc [cytosol]

2720. RPN_OH_GLCt2
   H+ [extracellular space] + rpn_oh_glc [extracellular space] -> H+ [cytosol] + rpn_oh_glc [cytosol]

2721. RPN_OHte
   rpn_oh [cytosol] -> rpn_oh [extracellular space]

2722. RSVGLUCabc
   H2O [cytosol] + ATP C10H12N5O13P3 [cytosol] + Rosuvastatin-glucuronide [extracellular space] -> H+ [cytosol] + ADP C10H12N5O10P2 [cytosol] + Phosphate [cytosol] + Rosuvastatin-glucuronide [cytosol]

2723. RSVGLUCt
   Rosuvastatin-glucuronide [extracellular space] -> Rosuvastatin-glucuronide [cytosol]

2724. RSVGLUCt2
   H+ [extracellular space] + Rosuvastatin-glucuronide [extracellular space] -> H+ [cytosol] + Rosuvastatin-glucuronide [cytosol]

2725. RSVte
   Rosuvastatin [cytosol] -> Rosuvastatin [extracellular space]

2726. Uptake of Rtotal2 by enterocytes
   ATP C10H12N5O13P3 [cytosol] + CoA [cytosol] + R total 2 position [extracellular space] -> AMP C10H12N5O7P [cytosol] + Diphosphate [cytosol] + Rtotal2coa c [cytosol]

2727. RTOTAL2 transport
   R total 2 position [extracellular space] <-> R total 2 position [cytosol]

2728. RTOTAL3 transport
   R total 3 position [extracellular space] <-> R total 3 position [cytosol]

2729. S_4OH_WARF_GLCabc
   H2O [cytosol] + ATP C10H12N5O13P3 [cytosol] + S_4oh_warf_glc [extracellular space] -> H+ [cytosol] + ADP C10H12N5O10P2 [cytosol] + Phosphate [cytosol] + S_4oh_warf_glc [cytosol]

2730. S_4OH_WARF_GLCt
   S_4oh_warf_glc [extracellular space] -> S_4oh_warf_glc [cytosol]

2731. S_4OH_WARF_GLCt2
   H+ [extracellular space] + S_4oh_warf_glc [extracellular space] -> H+ [cytosol] + S_4oh_warf_glc [cytosol]

2732. S_4OH_WARFte
   S_4oh_warf [cytosol] -> S_4oh_warf [extracellular space]

2733. S_6OH_WARF_GLCabc
   H2O [cytosol] + ATP C10H12N5O13P3 [cytosol] + S_6oh_warf_glc [extracellular space] -> H+ [cytosol] + ADP C10H12N5O10P2 [cytosol] + Phosphate [cytosol] + S_6oh_warf_glc [cytosol]

2734. S_6OH_WARF_GLCt
   S_6oh_warf_glc [extracellular space] -> S_6oh_warf_glc [cytosol]

2735. S_6OH_WARF_GLCt2
   H+ [extracellular space] + S_6oh_warf_glc [extracellular space] -> H+ [cytosol] + S_6oh_warf_glc [cytosol]

2736. S_6OH_WARFte
   S_6oh_warf [cytosol] -> S_6oh_warf [extracellular space]

2737. De-Fuc Form of Pa6 (W/O Peptide Linkage) Transport, Lysosome to Extracellular
   De-Fuc form of PA6 (w/o peptide linkage) [extracellular space] <-> De-Fuc form of PA6 (w/o peptide linkage) [cytosol]

2738. Transport of L-Saccharopinate, Extracellular
   L Saccharopine C11H19N2O6 [cytosol] <-> L Saccharopine C11H19N2O6 [extracellular space]

2739. SANILAMIDEt2r
   H+ [extracellular space] + sanilamide [extracellular space] <-> H+ [cytosol] + sanilamide [cytosol]

2740. Sarcosine transport (extracellular to cytosol)
   Sarcosine C3H7NO2 [extracellular space] -> Sarcosine C3H7NO2 [cytosol]

2741. SB_611855te
   sb_611855 [cytosol] -> sb_611855 [extracellular space]

2742. SB_Yte
   sb_y [cytosol] -> sb_y [extracellular space]

2743. L sorbitol transport via passive diffusion
   L Sorbitol C6H14O6 [extracellular space] <-> L Sorbitol C6H14O6 [cytosol]

2744. SBTt6
   H+ [extracellular space] + D-Sorbitol [extracellular space] <-> H+ [cytosol] + D-Sorbitol [cytosol]

2745. SCH_488128abc
   H2O [cytosol] + ATP C10H12N5O13P3 [cytosol] + sch_488128 [extracellular space] -> H+ [cytosol] + ADP C10H12N5O10P2 [cytosol] + Phosphate [cytosol] + sch_488128 [cytosol]

2746. SCH_488128t
   sch_488128 [extracellular space] -> sch_488128 [cytosol]

2747. SCH_488128t2
   H+ [extracellular space] + sch_488128 [extracellular space] -> H+ [cytosol] + sch_488128 [cytosol]

2748. SCH_57871_GLCabc
   H2O [cytosol] + ATP C10H12N5O13P3 [cytosol] + sch_57871_glc [extracellular space] -> H+ [cytosol] + ADP C10H12N5O10P2 [cytosol] + Phosphate [cytosol] + sch_57871_glc [cytosol]

2749. SCH_57871_GLCt
   sch_57871_glc [extracellular space] -> sch_57871_glc [cytosol]

2750. SCH_57871_GLCt2
   H+ [extracellular space] + sch_57871_glc [extracellular space] -> H+ [cytosol] + sch_57871_glc [cytosol]

2751. SCH_57871te
   sch_57871 [cytosol] -> sch_57871 [extracellular space]

2752. Transport of Sebacic Acid by Diffusion
   Sebacicacid [cytosol] <-> Sebacicacid [extracellular space]

2753. Assumed Passive Diffusion into Extracellular Space
   Selenomethionine [extracellular space] <-> Selenomethionine [cytosol]

2754. Transport in via Sodium Symport into Extracellular Space
   Sodium [extracellular space] + Selenomethionine [extracellular space] -> Sodium [cytosol] + Selenomethionine [cytosol]

2755. Selenate transport via sodium symport
   3 Sodium [extracellular space] + Selenate [extracellular space] <-> 3 Sodium [cytosol] + Selenate [cytosol]

2756. Transport of SerArgAla, Extracellular
   H+ [extracellular space] + Seryl-Arginyl-Alanine [extracellular space] <-> H+ [cytosol] + Seryl-Arginyl-Alanine [cytosol]

2757. Transport of SerArgTrp, Extracellular
   H+ [extracellular space] + Seryl-Arginyl-Tryptophan [extracellular space] <-> H+ [cytosol] + Seryl-Arginyl-Tryptophan [cytosol]

2758. Transport of SerCysArg, Extracellular
   H+ [extracellular space] + Seryl-Cysteinyl-Arginine [extracellular space] <-> H+ [cytosol] + Seryl-Cysteinyl-Arginine [cytosol]

2759. Transport of SerGlyGlu, Extracellular
   H+ [extracellular space] + Seryl-Glycyl-Glutamate [extracellular space] <-> H+ [cytosol] + Seryl-Glycyl-Glutamate [cytosol]

2760. Transport of SerLysHis, Extracellular
   H+ [extracellular space] + Seryl-Lysyl-Histidine [extracellular space] <-> H+ [cytosol] + Seryl-Lysyl-Histidine [cytosol]

2761. Transport of SerPheLys, Extracellular
   H+ [extracellular space] + Seryl-Phenylalanyl-Lysine [extracellular space] <-> H+ [cytosol] + Seryl-Phenylalanyl-Lysine [cytosol]

2762. Transport of SerTrpHis, Extracellular
   H+ [extracellular space] + Seryl-Tryptophanyl-Histidine [extracellular space] <-> H+ [cytosol] + Seryl-Tryptophanyl-Histidine [cytosol]

2763. Exit of sulfocysteine into extra-cellular space
   S-Sulfo-L-cysteine [cytosol] <-> S-Sulfo-L-cysteine [extracellular space]

2764. SFND_1689_GLCabc
   H2O [cytosol] + ATP C10H12N5O13P3 [cytosol] + sfnd_1689_glc [extracellular space] -> H+ [cytosol] + ADP C10H12N5O10P2 [cytosol] + Phosphate [cytosol] + sfnd_1689_glc [cytosol]

2765. SFND_1689_GLCt
   sfnd_1689_glc [extracellular space] -> sfnd_1689_glc [cytosol]

2766. SFND_1689_GLCt2
   H+ [extracellular space] + sfnd_1689_glc [extracellular space] -> H+ [cytosol] + sfnd_1689_glc [cytosol]

2767. SFND_1689te
   sfnd_1689 [cytosol] -> sfnd_1689 [extracellular space]

2768. SFTZ_GLCabc
   H2O [cytosol] + ATP C10H12N5O13P3 [cytosol] + sftz_glc [extracellular space] -> H+ [cytosol] + ADP C10H12N5O10P2 [cytosol] + Phosphate [cytosol] + sftz_glc [cytosol]

2769. SFTZ_GLCt
   sftz_glc [extracellular space] -> sftz_glc [cytosol]

2770. SFTZ_GLCt2
   H+ [extracellular space] + sftz_glc [extracellular space] -> H+ [cytosol] + sftz_glc [cytosol]

2771. SFTZte
   sftz [cytosol] -> sftz [extracellular space]

2772. SHEMEabc
   H2O [cytosol] + ATP C10H12N5O13P3 [cytosol] + Siroheme C42H36FeN4O16 [extracellular space] -> H+ [cytosol] + ADP C10H12N5O10P2 [cytosol] + Phosphate [cytosol] + Siroheme C42H36FeN4O16 [cytosol]

2773. SIMVGLUCabc
   H2O [cytosol] + ATP C10H12N5O13P3 [cytosol] + Simvastatin-acyl-glucuronide [extracellular space] -> H+ [cytosol] + ADP C10H12N5O10P2 [cytosol] + Phosphate [cytosol] + Simvastatin-acyl-glucuronide [cytosol]

2774. SIMVGLUCt
   Simvastatin-acyl-glucuronide [extracellular space] -> Simvastatin-acyl-glucuronide [cytosol]

2775. SIMVGLUCt2
   H+ [extracellular space] + Simvastatin-acyl-glucuronide [extracellular space] -> H+ [cytosol] + Simvastatin-acyl-glucuronide [cytosol]